One subsystem of AGORA2 Staphylococcus aureus subsp aureus 21340, a genome-scale metabolic model of Staphylococcus aureus subsp aureus 21340, version 2.01: 191 reactions and 152 genes (part 2 of 2).

89. Glycyl-L-proline transport via ABC system
   ATP [cytosol] + Glycylproline [extracellular space] + H2O [cytosol] → ADP [cytosol] + Glycylproline [cytosol] + H+ [cytosol] + phosphate [cytosol]
   Genes: (SA21340_RS08220 or SA21340_RS08240) or (SA21340_RS08250 or SA21340_RS08210) or (SA21340_RS08215 or SA21340_RS08235) or SA21340_RS15625 or (SA21340_RS08225 or SA21340_RS04780 or SA21340_RS08230)

90. Glycyl-L-tyrosine transport via ABC system
   ATP [cytosol] + Glycyl-L-tyrosine [extracellular space] + H2O [cytosol] → ADP [cytosol] + Glycyl-L-tyrosine [cytosol] + H+ [cytosol] + phosphate [cytosol]
   Genes: (SA21340_RS08240 or SA21340_RS08220) or (SA21340_RS08210 or SA21340_RS08250) or (SA21340_RS08215 or SA21340_RS08235) or SA21340_RS15625 or (SA21340_RS08225 or SA21340_RS04780 or SA21340_RS08230)

91. Glycine Reversible Transport via Proton Symport
   Glycine [extracellular space] + H+ [extracellular space] ⇌ Glycine [cytosol] + H+ [cytosol]
   Genes: 904771.3.2252_7.peg or 904771.3.2305_7.peg

92. H2O Transport via Diffusion
   H2O [extracellular space] ⇌ H2O [cytosol]

93. h2s transport (diffusion)
   Hydrogen sulfide [extracellular space] ⇌ Hydrogen sulfide [cytosol]

94. Heme transport via ABC system, EC 3.6.3.41
   ATP [cytosol] + H2O [cytosol] + Protoheme [extracellular space] → ADP [cytosol] + H+ [cytosol] + Protoheme [cytosol] + phosphate [cytosol]
   Genes: SA21340_RS10160 and (SA21340_RS10150 or SA21340_RS12070 or SA21340_RS09755) and SA21340_RS10155

95. Mercury (Hg+2) ABC transporter
   ATP [cytosol] + H2O [cytosol] + Hg2+ [cytosol] → ADP [cytosol] + H+ [cytosol] + Hg2+ [extracellular space] + phosphate [cytosol]
   Genes: SA21340_RS06170

96. Transport of L-Histidine by Y+ Transporter
   L-histidine [cytosol] ⇌ L-histidine [extracellular space]
   Genes: 904771.3.2425_16.peg

97. Hydroxymethylpyrimidine transport via ABC
   4-Amino-5-hydroxymethyl-2-methylpyrimidine [extracellular space] + ATP [cytosol] + H2O [cytosol] → 4-Amino-5-hydroxymethyl-2-methylpyrimidine [cytosol] + ADP [cytosol] + H+ [cytosol] + phosphate [cytosol]
   Genes: 904771.3.2012_29.peg

98. L-isoleucine reversible transport via proton symport
   H+ [extracellular space] + L-isoleucine [extracellular space] ⇌ H+ [cytosol] + L-isoleucine [cytosol]
   Genes: SA21340_RS05000 or SA21340_RS05135 or SA21340_RS12390

99. Transport of L-Isoleucine  via Sodium Symport
   L-isoleucine [extracellular space] + Sodium [extracellular space] → L-isoleucine [cytosol] + Sodium [cytosol]
   Genes: 904771.3.154_27.peg or 904771.3.1610_27.peg

100. Inosine Transport in via Proton Symport, Reversible
   H+ [extracellular space] + Inosine [extracellular space] ⇌ H+ [cytosol] + Inosine [cytosol]
   Genes: SA21340_RS08115

101. Lactose transport via PEP:Pyr PTS, EC 2.8.3.1
   Lactose [extracellular space] + Phosphoenolpyruvate [cytosol] → Lactose 6-phosphate [cytosol] + Pyruvate [cytosol]
   Genes: SA21340_RS10085 or SA21340_RS10080 or SA21340_RS10085

102. L-leucine reversible transport via proton symport
   H+ [extracellular space] + L-leucine [extracellular space] ⇌ H+ [cytosol] + L-leucine [cytosol]
   Genes: SA21340_RS05000 or SA21340_RS05135 or SA21340_RS12390

103. Transport of L-Leucine via Sodium Symport
   L-leucine [extracellular space] + Sodium [extracellular space] → L-leucine [cytosol] + Sodium [cytosol]
   Genes: 904771.3.154_27.peg or 904771.3.1610_27.peg

104. L-lysine transport out via proton antiport (cytoplasm to extracellular)
   H+ [extracellular space] + L-lysine [cytosol] → H+ [cytosol] + L-lysine [extracellular space]
   Genes: SA21340_RS06690

105. L-Lactate Reversible Transport via Proton Symport
   H+ [extracellular space] + L-lactate [extracellular space] ⇌ H+ [cytosol] + L-lactate [cytosol]
   Genes: SA21340_RS09730 or SA21340_RS16110

106. na1[c]/malate symporter
   L-malate [extracellular space] + Sodium [extracellular space] ⇌ L-malate [cytosol] + Sodium [cytosol]
   Genes: SA21340_RS04325

107. L-malate reversible transport via proton symport
   H+ [extracellular space] + L-malate [extracellular space] ⇌ H+ [cytosol] + L-malate [cytosol]
   Genes: SA21340_RS04325

108. maltohexaose transport via ABC system
   ATP [cytosol] + H2O [cytosol] + Maltohexaose [extracellular space] → ADP [cytosol] + H+ [cytosol] + Maltohexaose [cytosol] + phosphate [cytosol]
   Genes: SA21340_RS04890 or SA21340_RS04885 or SA21340_RS04900 or SA21340_RS04895

109. Maltotriose transport via ABC system, EC 3.6.3
   ATP [cytosol] + H2O [cytosol] + maltotriose [extracellular space] → ADP [cytosol] + H+ [cytosol] + maltotriose [cytosol] + phosphate [cytosol]
   Genes: SA21340_RS04890 and SA21340_RS04895 and SA21340_RS04900 and SA21340_RS04885

110. maltose transport via ABC system, EC 3.6.3.19
   ATP [cytosol] + H2O [cytosol] + Maltose [extracellular space] → ADP [cytosol] + H+ [cytosol] + Maltose [cytosol] + phosphate [cytosol]
   Genes: SA21340_RS04900 or SA21340_RS04900 or (SA21340_RS04890 and SA21340_RS04895 and SA21340_RS04885)

111. maltose transport via PEP:Pyr PTS
   Maltose [extracellular space] + Phosphoenolpyruvate [cytosol] → Maltose 6-phosphate [cytosol] + Pyruvate [cytosol]
   Genes: SA21340_RS14270 and unknown gene and SA21340_RS04755 and SA21340_RS04755

112. Mannose-6-phosphate transport via phosphate antiport
   D-Mannose 6-phosphate [extracellular space] + 2 phosphate [cytosol] → D-Mannose 6-phosphate [cytosol] + 2 phosphate [extracellular space]
   Genes: SA21340_RS04860

113. mannose transport via ABC transporter
   ATP [cytosol] + H2O [cytosol] + D-Mannose [extracellular space] → ADP [cytosol] + H+ [cytosol] + D-Mannose [cytosol] + phosphate [cytosol]

114. D-mannose transport via PEP:Pyr PTS
   D-Mannose [extracellular space] + Phosphoenolpyruvate [cytosol] → D-Mannose 6-phosphate [cytosol] + Pyruvate [cytosol]
   Genes: SA21340_RS14270 and unknown gene and SA21340_RS05765 and SA21340_RS05765 and SA21340_RS05765

115. L-methionyl-L-alanine transport via ABC system
   ATP [cytosol] + H2O [cytosol] + L-methionyl-L-alanine [extracellular space] → ADP [cytosol] + H+ [cytosol] + L-methionyl-L-alanine [cytosol] + phosphate [cytosol]
   Genes: (SA21340_RS08240 or SA21340_RS08220) or (SA21340_RS08210 or SA21340_RS08250) or (SA21340_RS08215 or SA21340_RS08235) or SA21340_RS15625 or (SA21340_RS04780 or SA21340_RS08225 or SA21340_RS08230)

116. D-methionine transport via ABC system
   ATP [cytosol] + H2O [cytosol] + D-Methionine [extracellular space] → ADP [cytosol] + H+ [cytosol] + D-Methionine [cytosol] + phosphate [cytosol]
   Genes: (SA21340_RS06615 or SA21340_RS08705) and unknown gene and (SA21340_RS06620 or SA21340_RS08700)

117. L-methionine S-oxide transport via ABC system
   ATP [cytosol] + H2O [cytosol] + L-Methionine Sulfoxide [extracellular space] → ADP [cytosol] + H+ [cytosol] + L-Methionine Sulfoxide [cytosol] + phosphate [cytosol]
   Genes: (SA21340_RS06615 or SA21340_RS08705) and unknown gene and (SA21340_RS08700 or SA21340_RS06620)

118. L-methionine R-oxide transport via ABC system
   ATP [cytosol] + H2O [cytosol] + L-methionine-R-sulfoxide [extracellular space] → ADP [cytosol] + H+ [cytosol] + L-methionine-R-sulfoxide [cytosol] + phosphate [cytosol]
   Genes: (SA21340_RS08705 or SA21340_RS06615) and (SA21340_RS08700 or SA21340_RS06620) and unknown gene

119. L-methionine transport via ABC system
   ATP [cytosol] + H2O [cytosol] + L-methionine [extracellular space] → ADP [cytosol] + H+ [cytosol] + L-methionine [cytosol] + phosphate [cytosol]
   Genes: 904771.3.1546_23.peg or 904771.3.263_26.peg or 904771.3.264_27.peg or 904771.3.265_28.peg or 904771.3.483_25.peg or 904771.3.485_23.peg or 904771.3.912_23.peg or 904771.3.913_24.peg or 904771.3.914_25.peg

120. L-methionine reversible transport via proton symport
   H+ [extracellular space] + L-methionine [extracellular space] ⇌ H+ [cytosol] + L-methionine [cytosol]
   Genes: 904771.3.2415.peg

121. Menaquinone Secretion/ Uptake (Menaquinone 8)
   Menaquinone 8 [cytosol] ⇌ Menaquinone 8 [extracellular space]

122. mannitol transport via PEP:Pyr PTS
   D-Mannitol [extracellular space] + Phosphoenolpyruvate [cytosol] → D-Mannitol 1-phosphate [cytosol] + Pyruvate [cytosol]
   Genes: SA21340_RS10665 and SA21340_RS10655 and unknown gene and SA21340_RS14270 and SA21340_RS10655

123. manganese transport via ABC system, EC 3.6.3.35
   ATP [cytosol] + H2O [cytosol] + Mn2+ [extracellular space] → ADP [cytosol] + H+ [cytosol] + Mn2+ [cytosol] + phosphate [cytosol]
   Genes: unknown gene and SA21340_RS07515 and SA21340_RS07525 and SA21340_RS07520

124. manganese transport in via proton symport
   H+ [extracellular space] + Mn2+ [extracellular space] → H+ [cytosol] + Mn2+ [cytosol]
   Genes: SA21340_RS14165

125. Menaquinone 7 secretion
   Menaquinone 7 [cytosol] → Menaquinone 7 [extracellular space]

126. Nicotinic acid transport by proton symport reversible
   H+ [cytosol] + Nicotinate [cytosol] ⇌ H+ [extracellular space] + Nicotinate [extracellular space]

127. sodium transport out via proton antiport
   H+ [extracellular space] + Sodium [cytosol] → H+ [cytosol] + Sodium [extracellular space]
   Genes: (SA21340_RS08320 or SA21340_RS15760 or SA21340_RS07530) or (SA21340_RS16570 and (SA21340_RS07530 or SA21340_RS15760 or SA21340_RS08320))

128. Nicotinamide transport by proton symport reversible
   H+ [cytosol] + Nicotinamide [cytosol] ⇌ H+ [extracellular space] + Nicotinamide [extracellular space]

129. Transport of Ammonium ion, EC 3.2.1.18
   Ammonium [extracellular space] ⇌ Ammonium [cytosol]

130. nickel transport via ABC system, EC 3.6.3.24
   ATP [cytosol] + H2O [cytosol] + nickel [extracellular space] → ADP [cytosol] + H+ [cytosol] + nickel [cytosol] + phosphate [cytosol]
   Genes: SA21340_RS04310

131. nitrate transport in via proton symport
   H+ [extracellular space] + Nitrate [extracellular space] → H+ [cytosol] + Nitrate [cytosol]
   Genes: SA21340_RS16005

132. nitrate transport in via nitrite antiport
   Nitrite [cytosol] + Nitrate [extracellular space] → Nitrite [extracellular space] + Nitrate [cytosol]
   Genes: 904771.3.2354_9.peg

133. O2 transport in via diffusion
   O2 [extracellular space] → O2 [cytosol]

134. Lead (Pb+2) ABC transporter
   ATP [cytosol] + H2O [cytosol] + Lead [cytosol] → ADP [cytosol] + H+ [cytosol] + Lead [extracellular space] + phosphate [cytosol]
   Genes: SA21340_RS06170

135. pimelate transport via diffusion, reversible
   Pimelate [extracellular space] ⇌ Pimelate [cytosol]

136. phosphate transport via ABC system, EC 3.6.3.27
   ATP [cytosol] + H2O [cytosol] + phosphate [extracellular space] → ADP [cytosol] + H+ [cytosol] + 2 phosphate [cytosol]
   Genes: SA21340_RS16770 and SA21340_RS16765 and SA21340_RS16775 and SA21340_RS16760

137. PIt6b irreversible
   H+ [extracellular space] + phosphate [extracellular space] → H+ [cytosol] + phosphate [cytosol]
   Genes: SA21340_RS07365

138. PIt7ir
   3 Sodium [extracellular space] + phosphate [extracellular space] → 3 Sodium [cytosol] + phosphate [cytosol]
   Genes: SA21340_RS09705

139. Pantothenate sodium symporter
   Sodium [extracellular space] + (R)-Pantothenate [extracellular space] → Sodium [cytosol] + (R)-Pantothenate [cytosol]
   Genes: 904771.3.2128_1.peg

140. Diphosphate export via proton symport
   H+ [cytosol] + Diphosphate [cytosol] → H+ [extracellular space] + Diphosphate [extracellular space]
   Genes: SA21340_RS07365

141. Transport of Proline via Pat4
   L-proline [extracellular space] ⇌ L-proline [cytosol]
   Genes: SA21340_RS07855

142. L proline transport in via proton symport
   H+ [extracellular space] + L-proline [extracellular space] → H+ [cytosol] + L-proline [cytosol]
   Genes: SA21340_RS07855

143. Na+/Proline-L Symporter
   Sodium [extracellular space] + L-proline [extracellular space] → Sodium [cytosol] + L-proline [cytosol]
   Genes: SA21340_RS14875

144. Putrescine-ABC transport, EC 3.6.3.31
   ATP [cytosol] + H2O [cytosol] + Putrescine [extracellular space] → ADP [cytosol] + H+ [cytosol] + phosphate [cytosol] + Putrescine [cytosol]
   Genes: unknown genes and SA21340_RS14185 and unknown gene and SA21340_RS14190 and SA21340_RS14180 and SA21340_RS14195

145. riboflavin transport in via proton symport reversible
   H+ [extracellular space] + Riboflavin [extracellular space] ⇌ H+ [cytosol] + Riboflavin [cytosol]
   Genes: SA21340_RS13535

146. salicin transport via PEP:Pyr PTS
   Phosphoenolpyruvate [cytosol] + Salicin [extracellular space] → Pyruvate [cytosol] + Salicin 6-phosphate [cytosol]
   Genes: unknown genes and SA21340_RS14270 and unknown genes

147. D sorbitol transport via PEPPyr PTS
   Phosphoenolpyruvate [cytosol] + D-glucitol [extracellular space] → Pyruvate [cytosol] + D-Sorbitol 6-phosphate [cytosol]
   Genes: unknown gene and SA21340_RS14270 and unknown genes

148. L-serine reversible transport via proton symport
   H+ [extracellular space] + L-serine [extracellular space] ⇌ H+ [cytosol] + L-serine [cytosol]
   Genes: SA21340_RS15765 or SA21340_RS15500

149. Siroheme transport via ABC system
   ATP [cytosol] + H2O [cytosol] + Siroheme [extracellular space] → ADP [cytosol] + H+ [cytosol] + phosphate [cytosol] + Siroheme [cytosol]

150. sulfate transport in via proton symport
   H+ [extracellular space] + sulfate [extracellular space] ⇌ H+ [cytosol] + sulfate [cytosol]

151. spermidine transport via ABC system, EC 3.6.3.31
   ATP [cytosol] + H2O [cytosol] + Spermidine [extracellular space] → ADP [cytosol] + H+ [cytosol] + phosphate [cytosol] + Spermidine [cytosol]
   Genes: unknown gene and SA21340_RS14185 and unknown genes and SA21340_RS14190 and SA21340_RS14180 and SA21340_RS14195

152. succinate transport via proton symport
   H+ [extracellular space] + Succinate [extracellular space] ⇌ H+ [cytosol] + Succinate [cytosol]

153. sucrose transport via PEP:Pyr PTS, EC 2.7.1.69
   Phosphoenolpyruvate [cytosol] + Sucrose [extracellular space] → Pyruvate [cytosol] + Sucrose 6-phosphate [cytosol]
   Genes: SA21340_RS16050 and SA21340_RS14270 and unknown gene and SA21340_RS16050

154. Thymidine Transport in via Proton Symport Reversible
   H+ [extracellular space] + Thymidine [extracellular space] ⇌ H+ [cytosol] + Thymidine [cytosol]
   Genes: SA21340_RS08115

155. Thymidine Transport in via Sodium Symport
   Sodium [extracellular space] + Thymidine [extracellular space] → Sodium [cytosol] + Thymidine [cytosol]
   Genes: SA21340_RS12425

156. thiamine transport via ABC system
   ATP [cytosol] + H2O [cytosol] + Thiamin [extracellular space] → ADP [cytosol] + H+ [cytosol] + phosphate [cytosol] + Thiamin [cytosol]

157. Thiamine Transprot (Passive - Red Blood Cell)
   Thiamin [extracellular space] ⇌ Thiamin [cytosol]

158. Trimethylamine N-oxide transport via proton symport, reversible
   H+ [extracellular space] + Trimethylamine N-oxide [extracellular space] ⇌ H+ [cytosol] + Trimethylamine N-oxide [cytosol]

159. Trimethylamine transport via proton symport, reversible
   H+ [extracellular space] + trimethylamine [extracellular space] ⇌ H+ [cytosol] + trimethylamine [cytosol]

160. trehalose transport via PEP:Pyr PTS, EC 2.7.1.69
   Phosphoenolpyruvate [cytosol] + Trehalose [extracellular space] → Pyruvate [cytosol] + alpha,alpha-Trehalose 6-phosphate [cytosol]
   Genes: SA21340_RS08760 and SA21340_RS08760 and SA21340_RS14270 and unknown gene

161. uracil transport in via proton symport
   H+ [extracellular space] + uracil [extracellular space] → H+ [cytosol] + uracil [cytosol]
   Genes: SA21340_RS11815

162. Urea Transport via Facilitate Diffusion
   Urea [extracellular space] ⇌ Urea [cytosol]
   Genes: SA21340_RS16635

163. Uridine Transport in via Proton Symport Reversible
   H+ [extracellular space] + Uridine [extracellular space] ⇌ H+ [cytosol] + Uridine [cytosol]
   Genes: SA21340_RS08115

164. Uridine Transport in via Sodium Symport
   Sodium [extracellular space] + Uridine [extracellular space] → Sodium [cytosol] + Uridine [cytosol]
   Genes: SA21340_RS12425

165. L-valine reversible transport via proton symport
   H+ [extracellular space] + L-valine [extracellular space] ⇌ H+ [cytosol] + L-valine [cytosol]
   Genes: SA21340_RS05000 or SA21340_RS12390 or SA21340_RS05135

166. L-Valine Transport in via Sodium Symport
   Sodium [extracellular space] + L-valine [extracellular space] → Sodium [cytosol] + L-valine [cytosol]
   Genes: 904771.3.154_27.peg or 904771.3.1610_27.peg

167. xanthine transport in via proton symport
   H+ [extracellular space] + Xanthine [extracellular space] → H+ [cytosol] + Xanthine [cytosol]
   Genes: 904771.3.1692.peg

168. zinc transport via ABC system, EC 3.6.3.5
   ATP [cytosol] + H2O [cytosol] + Zinc [extracellular space] → ADP [cytosol] + H+ [cytosol] + phosphate [cytosol] + Zinc [cytosol]
   Genes: SA21340_RS13190 and unknown gene and SA21340_RS13195

169. Major Facilitator (Mfs) Tcdb:2.A.18.6.3
   L-glutamate [extracellular space] + Sodium [extracellular space] → L-glutamate [cytosol] + Sodium [cytosol]
   Genes: SA21340_RS16220

170. Free Diffusion
   formaldehyde [extracellular space] ⇌ formaldehyde [cytosol]

171. Major Facilitator(MFS) TCDB:2.A.1.14.6
   Chloride [extracellular space] ⇌ Chloride [cytosol]

172. 7-Aminoclonazepam transport, reversible, hypothetical reaction
   7-Aminoclonazepam [extracellular space] ⇌ 7-Aminoclonazepam [cytosol]

173. 7-Amino Nitrozepam transport, reversible, hypothetical reaction
   7-Amino Nitrozepam [extracellular space] ⇌ 7-Amino Nitrozepam [cytosol]

174. Chloramphenicol transport, reversible, hypothetical reaction
   Chloramphenicol [extracellular space] ⇌ Chloramphenicol [cytosol]

175. Clonazepam transport, reversible, hypothetical reaction
   Clonazepam [extracellular space] ⇌ Clonazepam [cytosol]

176. Nitrosochloramphenicol transport, reversible, hypothetical reaction
   Nitrosochloramphenicol [extracellular space] ⇌ Nitrosochloramphenicol [cytosol]

177. Nitrazepam transport, reversible, hypothetical reaction
   Nitrazepam, Benzalin, Neozepam [extracellular space] ⇌ Nitrazepam, Benzalin, Neozepam [cytosol]

178. Adenosylcobalamin transport via ABC system
   Adenosylcobalamin [extracellular space] + ATP [cytosol] + H2O [cytosol] → Adenosylcobalamin [cytosol] + ADP [cytosol] + H+ [cytosol] + phosphate [cytosol]
   Genes: 904771.3.1170_55.peg or 904771.3.686_55.peg

179. Release of B12 by SIMPle Diffusion
   Adenosylcobalamin [cytosol] → Adenosylcobalamin [extracellular space]

180. Cob(1)alamin transport via ABC system, EC 3.6.3.33
   ATP [cytosol] + Cob(I)alamin [extracellular space] + H2O [cytosol] → ADP [cytosol] + Cob(I)alamin [cytosol] + H+ [cytosol] + phosphate [cytosol]

181. Cobalamin secretion
   Cob(I)alamin [cytosol] → Cob(I)alamin [extracellular space]

182. Copper transport via ABC system, EC 3.6.3.4
   ATP [cytosol] + Cu2+ [extracellular space] + H2O [cytosol] → ADP [cytosol] + Cu2+ [cytosol] + H+ [cytosol] + phosphate [cytosol]
   Genes: SA21340_RS06170

183. Copper export via ATPase, EC 3.6.3, 3.6.3.4
   ATP [cytosol] + Cu2+ [cytosol] + H2O [cytosol] → ADP [cytosol] + Cu2+ [extracellular space] + H+ [cytosol] + phosphate [cytosol]
   Genes: SA21340_RS06170

184. H+/K+ Gastric/Non-Gastric P-ATPase And ABC ATPase, EC 3.6.3.10, 3.6.3.12
   ATP [cytosol] + H2O [cytosol] + potassium [extracellular space] → ADP [cytosol] + H+ [extracellular space] + potassium [cytosol] + phosphate [cytosol]
   Genes: SA21340_RS10285 or SA21340_RS10290 or SA21340_RS10280

185. potassium transport via uniport reversible (facilitated diffusion)
   potassium [extracellular space] ⇌ potassium [cytosol]

186. potassium proton antiporter irreversible
   H+ [extracellular space] + potassium [cytosol] → H+ [cytosol] + potassium [extracellular space]
   Genes: SA21340_RS14250

187. ammonium transport out via K+ antiport
   potassium [cytosol] + Ammonium [extracellular space] → potassium [extracellular space] + Ammonium [cytosol]
   Genes: SA21340_RS08825

188. magnesium transport via ABC system, EC 3.6.3.2
   ATP [cytosol] + H2O [cytosol] + magnesium [extracellular space] → ADP [cytosol] + H+ [cytosol] + magnesium [cytosol] + phosphate [cytosol]

189. magnesium transport in/out via permease (no H+)
   magnesium [cytosol] ⇌ magnesium [extracellular space]
   Genes: SA21340_RS16210 or SA21340_RS16055

190. D-ribose transport out via ABC system
   ATP [cytosol] + H2O [cytosol] + D-ribose [cytosol] → ADP [cytosol] + H+ [cytosol] + phosphate [cytosol] + D-ribose [extracellular space]
   Genes: unknown gene and SA21340_RS04620 and unknown genes

191. D-ribose transport via ABC system, EC 3.6.3.17
   ATP [cytosol] + H2O [cytosol] + D-ribose [extracellular space] → ADP [cytosol] + H+ [cytosol] + phosphate [cytosol] + D-ribose [cytosol]
   Genes: unknown genes and SA21340_RS04620 and unknown gene) or SA21340_RS04615

Subsystem: Transport, extracellular